2-carboxy-1,4-naphthoquinol biosynthesis in Eggerthella lenta DSM 2243
Subsystem of Generated by homology with MetaCyc database (JunGeng/Microbiota-D3), a genome-scale metabolic model of Eggerthella lenta DSM 2243. It holds 4 reactions and 4 genes.

1. isochorismate synthase;vibriobactin-specific isochorismate synthase, EC 5.4.4.2
   chorismate <-> isochorismate  (system)
   Genes: WP_015761490.1

2. 2-succinyl-6-hydroxy-2,4-cyclohexadiene-1-carboxylate synthase;2-succinyl-5-enolpyruvyl-6-hydroxy-3-cyclohexene-1-carboxylate synthase, EC 2.2.1.9
   2-oxoglutarate + isochorismate + H+ -> CO2 + 2-succinyl-5-enolpyruvoyl-6-hydroxy-3-cyclohexene-1-carboxylate  (system)
   Genes: WP_009608428.1

3. o-succinylbenzoate synthase;O-succinylbenzoate synthase, EC 4.2.1.113
   (1R,6R)-6-hydroxy-2-succinylcyclohexa-2,4-diene-1-carboxylate -> 2-succinylbenzoate + H2O  (system)
   Genes: WP_009608504.1

4. 1,4-dihydroxy-2-naphthoyl-CoA synthase, EC 4.1.3.36
   4-(2'-carboxyphenyl)-4-oxobutyryl-CoA + H+ -> 1,4-dihydroxy-2-naphthoyl-CoA + H2O  (system)
   Genes: WP_009305329.1